pyrimidine deoxyribonucleosides salvage in an organism or community that the file does not name
Subsystem of bin_133 (David-Lee86/min-com-choc), a genome-scale metabolic model of an organism or community that the file does not name. It holds 5 reactions and 2 genes.

1. ATP:thymidine 5'-phosphotransferase
   thymidine + ATP → H+ + dTMP + ADP  (cytosol)
   Genes: bin_133_contig12_6550_7140_-

2. Deoxycytidine aminohydrolase
   H+ + H2O + 2'-deoxycytidine → 2'-deoxyuridine + ammonium  (cytosol)

3. ATP:deoxyuridine 5'-phosphotransferase
   2'-deoxyuridine + ATP → H+ + dUMP + ADP  (cytosol)
   Genes: bin_133_contig12_6550_7140_-

4. 5,10-Methylenetetrahydrofolate:dUMP C-methyltransferase
   a 5,10-methylenetetrahydrofolate + dUMP → dTMP + a 7,8-dihydrofolate  (cytosol)
   Genes: bin_133_contig9_36813_37652_+

5. ATP:deoxycitidine 5'-phosphotransferase
   2'-deoxycytidine + a nucleoside triphosphate → dCMP + a nucleoside diphosphate + H+  (cytosol)

Genes: bin_133_contig12_6550_7140_-, bin_133_contig9_36813_37652_+